Path2Models BMID000000140677: Taurine and hypotaurine metabolism
Organism: Nostoc azollae (strain 0708)
3 reactions and 3 genes.
The model assigns no subsystems; reactions are grouped by the KEGG pathway of their KEGG reaction, so a group may be only a fragment of its pathway. Arrows are two-way because the pipeline did not curate directions.

- H2O + L-alanine zwitterion + NAD(+) <-> H(+) + NADH(2-) + NH4(+) + pyruvate in the intracellular. L-Alanine:NAD+ oxidoreductase (deaminating) (EC 1.4.1.1), encoded by Aazo_3584.
- H2O + NAD(+) + L-glutamate <-> H(+) + NADH(2-) + NH4(+) + 2-oxoglutarate in the intracellular. L-glutamate:NAD+ oxidoreductase (deaminating) (EC 1.4.1.2, 1.4.1.3, 1.4.1.4), encoded by Aazo_5177.
- acetyl phosphate(2-) + ADP <-> acetate + ATP in the intracellular. ATP:acetate phosphotransferase (EC 2.7.2.1, 2.7.2.15), encoded by Aazo_0354.

Genes: Aazo_3584, Aazo_0354, Aazo_5177